Exchange and demand reactions in Prevotella intermedia ATCC 25611 DSM 20706
Subsystem of EMBL GEMs Prevotella intermedia ATCC 25611 DSM 20706, a genome-scale metabolic model of Prevotella intermedia ATCC 25611 DSM 20706. It holds 118 reactions.

Boundary reactions, extracellular space, both ways: D-Glucose; H2O; 2',3'-Cyclic AMP; 2',3'-Cyclic CMP; 2',3'-Cyclic GMP; 2',3'-Cyclic UMP; Meso-2,6-Diaminoheptanedioate; H+; 2-Oxobutanoate; L-Leucine; 3 Hydroxyphenylacetic acid; 3-Methylbutanoic acid; L-alanine-D-glutamate-meso-2,6-diaminoheptanedioate; Chloride; L-alanine-D-glutamate-meso-2,6-diaminoheptanedioate-D-alanine; Acetaldehyde; Acetate; Phosphate; Adenosine; Inosine; Ammonium; Adenine; L-Malate; D-Alanyl-D-alanine; L-Asparagine; L-Glutamine; L-Threonine; L-Arginine; Cys-Gly; Maltotriose; N-Acetyl-D-glucosamine(anhydrous)N-Acetylmuramic acid; D Arabinose; Fe3+; L-Lysine; L-Aspartate; L-Phenylalanine; Potassium; Methanol; Butyrate (n-C4:0); Benzoate; Calcium; Magnesium; Mn2+; Co2+; Zinc; Succinate; Formate; Oxalate; CO2; Cu2+; O2; L-Cystathionine; Cytidine; Deoxyadenosine; Deoxyinosine; Decanoate (n-C10:0); Deoxycytidine; Deoxyguanosine; D-Lactate; Deoxyuridine; Phosphoethanolamine KDO(2)-lipid (A); Tetradecanoate (n-C14:0); Ethanolamine; Ethanol; H2; Fe2+; Enterochelin; Fe-enterobactin; Folate; Fumarate; Sn-Glycero-3-phosphoethanolamine; D-Galactose; Galactitol; Reduced glutathione; D-Glucuronate; Glycerol; Guanosine; Oxidized glutathione; Hydrogen peroxide; Guanine; Hydrogen sulfide; L-Histidine; Hypoxanthine; Isobutyrate; L-Isoleucine; Indole; Myo-Inositol; KDO(2)-lipid IV(A); L-alanine-L-glutamate; Maltoheptaose; Undecaprenyl diphosphate; NMN; Nitrite; Nitrate; Uridine; Undecaprenyl diphosphate galactose-rhamnose-mannose-abequose-acetyl; Octanoate (n-C8:0); L-Prolinylglycine; Pullulan (n=1200 repeat units, alpha-1,4 and alph-1,6 bounds); Pyruvate; Sulfate; L-Tyrosine; Ribitol; Spermidine; Urea; Salmochelin-S4-Fe-III; Salmochelin-S4; Sucrose; D-tartrate; Thymidine; Toluene; Trehalose; Undecaprenyl phosphate; Uracil; Xanthine; Xanthosine.

Boundary reactions, cytosol, leaves the system: 4-Hydroxy-benzyl alcohol; 4-hydroxy-5-methyl-3(2H)-furanone.